One subsystem of Lahtvee2016 - Automatically generated model for S. cerevisiae - etoh40_2 (BioModels MODEL1511100004), a genome-scale metabolic model of Saccharomyces cerevisiae: 4 reactions.

- adenosine + phosphate <=> alpha-D-ribose 1-phosphate + adenine in the cytosol. Purine-nucleoside phosphorylase (EC 2.4.2.1), no gene assigned.
- guanosine + phosphate <=> alpha-D-ribose 1-phosphate + guanine in the cytosol. Purine-nucleoside phosphorylase (EC 2.4.2.1), no gene assigned.
- ATP + NAD(+) => ADP + NADP(+) in the cytosol. NADH kinase POS5, mitochondrial (EC 2.7.1.86), no gene assigned.
- NADP(+) + H2O => NAD(+) + phosphate in the cytosol. NADP phosphatase (EC 3.1.2.-), no gene assigned.

Subsystem: NAD biosynthesis